Phosphatidylcholine Biosynthesis PC(18:1(9Z)/22:5(4Z,7Z,10Z,13Z,16Z)) (SMP0080629, PW081645)

Organism: Bos taurus
Category: Metabolite Pathway / Metabolic
Propagated by homology from SMP0014443

Description:
Phosphatidylcholines (PC) are a class of phospholipids that incorporate a phosphocholine headgroup into a diacylglycerol backbone. They are the most abundant phospholipid in eukaryotic cell membranes and has both structural and signalling roles. In eukaryotes, there exist two phosphatidylcholine biosynthesis pathways: the Kennedy pathway and the methylation pathway. The Kennedy pathway begins with the direct phosphorylation of free choline into phosphocholine followed by conversion into CDP-choline and subsequently phosphatidylcholine. It is the major synthesis route in animals. The methylation pathway involves the 3 successive methylations of phosphatidylethanolamine to form phosphatidylcholine. The first reaction of the Kennedy pathway involves the cytosol-localized enzyme choline/ethanolamine kinase catalyzing the conversion of choline into phosphocholine. Second, choline-phosphate cytidylyltransferase, localized to the endoplasmic reticulum membrane, catalyzes the conversion of phosphocholine to CDP-choline. Last, choline/ethanolaminephosphotransferase catalyzes phosphatidylcholine biosynthesis from CDP-choline. It requires either magnesium or manganese ions as cofactors. A parallel Kennedy pathway forms phosphatidylethanolamine from ethanolamine - the only difference being a different enzyme, ethanolamine-phosphate cytidylyltransferase, catalyzing the second step. Phosphatidylethanolamine is also synthesized from phosphatidylserine in the mitochondrial membrane by phosphatidylserine decarboxylase. Phosphatidylethanolamine funnels into the methylation pathway in which phosphatidylethanolamine N-methyltransferase (PEMT) then catalyzes three sequential N-methylation steps to convert phosphatidylethanolamine to phosphatidylcholine. PEMT uses S-adenosyl-L-methionine as a methyl donor.

Steps:
1. PS(18:1(9Z)/22:5(4Z,7Z,10Z,13Z,16Z)) => PE(18:1(9Z)/22:5(4Z,7Z,10Z,13Z,16Z)) + Carbon dioxide; enzyme: Phosphatidylserine decarboxylase proenzyme, mitochondrial (PISD)
2. Transport: PE(18:1(9Z)/22:5(4Z,7Z,10Z,13Z,16Z)) [Mitochondrial Inner Membrane] => PE(18:1(9Z)/22:5(4Z,7Z,10Z,13Z,16Z)) [Mitochondrial membrane]
3. Transport: PE(18:1(9Z)/22:5(4Z,7Z,10Z,13Z,16Z)) [Endoplasmic Reticulum Membrane] => PE(18:1(9Z)/22:5(4Z,7Z,10Z,13Z,16Z)) [Mitochondrial membrane]
4. PE(18:1(9Z)/22:5(4Z,7Z,10Z,13Z,16Z)) + S-Adenosylmethionine => S-Adenosylhomocysteine + PE-NMe(18:1(9Z)/22:5(4Z,7Z,10Z,13Z,16Z)); enzyme: Phosphatidylethanolamine N-methyltransferase (PEMT)
5. PE-NMe(18:1(9Z)/22:5(4Z,7Z,10Z,13Z,16Z)) + S-Adenosylmethionine => S-Adenosylhomocysteine + PE-NMe2(18:1(9Z)/22:5(4Z,7Z,10Z,13Z,16Z)); enzyme: Phosphatidylethanolamine N-methyltransferase (PEMT); EC 2.1.1.71
6. PE-NMe2(18:1(9Z)/22:5(4Z,7Z,10Z,13Z,16Z)) + S-Adenosylmethionine => PC(18:1(9Z)/22:5(4Z,7Z,10Z,13Z,16Z)) + S-Adenosylhomocysteine; enzyme: Phosphatidylethanolamine N-methyltransferase (PEMT); EC 2.1.1.71
7. Transport: PC(18:1(9Z)/22:5(4Z,7Z,10Z,13Z,16Z)) [Endoplasmic Reticulum Membrane] => PC(18:1(9Z)/22:5(4Z,7Z,10Z,13Z,16Z)) [Mitochondrial membrane]
8. Ethanolamine + Adenosine triphosphate => Adenosine diphosphate + Hydrogen Ion + O-Phosphoethanolamine; enzyme: Choline kinase alpha (CHKA); EC 2.7.1.82
9. Cytidine triphosphate + O-Phosphoethanolamine => CDP-Ethanolamine + Pyrophosphate; enzyme: Ethanolamine-phosphate cytidylyltransferase (PCYT2); EC 2.7.7.14
10. CDP-Ethanolamine + DG(18:1(9Z)/22:5(4Z,7Z,10Z,13Z,16Z)/0:0) => Cytidine monophosphate + PE(18:1(9Z)/22:5(4Z,7Z,10Z,13Z,16Z)); enzyme: Ethanolaminephosphotransferase 1 (SELENOI)
11. Choline + Adenosine triphosphate => Adenosine diphosphate + Phosphorylcholine; enzyme: Choline kinase alpha (CHKA)
12. Cytidine triphosphate + Phosphorylcholine => CDP-Choline + Pyrophosphate; enzyme: Ethanolamine-phosphate cytidylyltransferase (PCYT2); EC 2.7.7.15
13. DG(18:1(9Z)/22:5(4Z,7Z,10Z,13Z,16Z)/0:0) + CDP-Choline => Cytidine monophosphate + PC(18:1(9Z)/22:5(4Z,7Z,10Z,13Z,16Z)) + Hydrogen Ion; enzyme: Ethanolaminephosphotransferase 1 (SELENOI)

Proteins:
Phosphatidylethanolamine N-methyltransferase (PEMT, Q7YRH6); Phosphatidylserine decarboxylase proenzyme, mitochondrial (PISD, Q58DH2); Ethanolamine-phosphate cytidylyltransferase (PCYT2, Q5EA75); Choline kinase alpha (CHKA, F1MI39); Ethanolaminephosphotransferase 1 (SELENOI, Q17QM4)

Metabolites:
Adenosine diphosphate; Adenosine triphosphate; CDP-Choline; CDP-Ethanolamine; Carbon dioxide; Choline; Cytidine monophosphate; Cytidine triphosphate; DG(18:1(9Z)/22:5(4Z,7Z,10Z,13Z,16Z)/0:0); Ethanolamine; Hydrogen Ion; O-Phosphoethanolamine; PC(18:1(9Z)/22:5(4Z,7Z,10Z,13Z,16Z)); PE(18:1(9Z)/22:5(4Z,7Z,10Z,13Z,16Z)); PE-NMe(18:1(9Z)/22:5(4Z,7Z,10Z,13Z,16Z)); PE-NMe2(18:1(9Z)/22:5(4Z,7Z,10Z,13Z,16Z)); PS(18:1(9Z)/22:5(4Z,7Z,10Z,13Z,16Z)); Phosphorylcholine; Pyrophosphate; S-Adenosylhomocysteine; S-Adenosylmethionine

References:
PMID 16305752, PMID 19393038, PMID 6859873